One subsystem of AGORA2 Escherichia coli P0299438 11, a genome-scale metabolic model of Escherichia coli P0299438 11, version 2.01: 11 reactions and 12 genes.

- 2 Acetyl-CoA ⇌ Acetoacetyl-CoA + CoA in the cytosol. Acetyl Coenzyme A C-Acetyltransferase (EC 2.3.1.9), encoded by (ECP029943811_RS21325 or ECP029943811_RS12955) or (ECP029943811_RS12955 or ECP029943811_RS21325 or ECP029943811_RS15640). Rhea 21039; KEGG R00238; MetaNetX MNXR95194.
- chorismate + L-glutamine → anthranilate + L-glutamate + H+ + Pyruvate in the cytosol. anthranilate synthase (EC 4.1.3.27), encoded by 1116046.3.1390_1.peg. MetaNetX MNXR32743.
- anthranilate + 5-Phospho-alpha-D-ribose 1-diphosphate → Diphosphate + N-(5-Phospho-D-ribosyl)anthranilate in the cytosol. anthranilate phosphoribosyltransferase (EC 2.4.2.18), encoded by 1116046.3.1389_5.peg. MetaNetX MNXR68365.
- N-(5-Phospho-D-ribosyl)anthranilate ⇌ 1-(2-Carboxyphenylamino)-1-deoxy-D-ribulose 5-phosphate in the cytosol. phosphoribosylanthranilate isomerase (EC 5.3.1.24), encoded by 1116046.3.1388_9_6.peg. MetaNetX MNXR4422.
- 1-(2-Carboxyphenylamino)-1-deoxy-D-ribulose 5-phosphate + H+ → C-(3-Indolyl)-glycerol 3-phosphate + CO2 + H2O in the cytosol. indole-3-glycerol-phosphate synthase (EC 4.1.1.48), encoded by 1116046.3.1388_9_6.peg. MetaNetX MNXR3091.
- C-(3-Indolyl)-glycerol 3-phosphate + L-serine → Glyceraldehyde 3-phosphate + H2O + L-tryptophan in the cytosol. tryptophan synthase (indoleglycerol phosphate) (EC 4.2.1.20), encoded by 1116046.3.1386_10.peg or 1116046.3.1387_11.peg. MetaNetX MNXR7565.
- C-(3-Indolyl)-glycerol 3-phosphate ⇌ Glyceraldehyde 3-phosphate + Indole in the cytosol. (1S,2R)-1-C-(indol-3-yl)glycerol 3-phosphate (EC 4.2.1.20), encoded by ECP029943811_RS07155 and ECP029943811_RS07150. MetaNetX MNXR9546.
- Indole + L-serine → H2O + L-tryptophan in the cytosol. tryptophan synthase (indole) (EC 4.2.1.122, 4.2.1.20), encoded by ECP029943811_RS07155 and ECP029943811_RS07150.
- O2 + L-tryptophan → CO2 + H2O + Indole-3-acetamide in the cytosol. Tryptophan 2-monooxygenase (EC 1.13.12.3), no gene assigned. MetaNetX MNXR7538.
- H2O + L-tryptophan → Indole + Ammonium + Pyruvate in the cytosol. Tryptophanase (L-tryptophan) irreversible, no gene assigned.
- chorismate + Ammonium → anthranilate + H2O + H+ + Pyruvate in the cytosol. anthranilate synthase 2 (EC 4.1.3.27), encoded by ECP029943811_RS07170 and ECP029943811_RS07165. MetaNetX MNXR81688.

Subsystem: Tryptophan metabolism